Prokaryote_Universal (emmamglass/reconstructor): (3E)-4,8-dimethylnona-1,3,7-triene biosynthesis I
Organism: an organism or community that the file does not name
3 reactions.
The model file names no subsystems; reactions are grouped by the subsystem or pathway that their identifiers have in BiGG, VMH, KEGG or MetaCyc, so a group may be only a fragment of its pathway.

- NADPH + O2 + H+ + Nerolidol -> 2 H2O + NADP + (3E)-4,8-dimethyl-1,3,7-nonatriene + 1-buten-3-one in the cytosol. RXN-11911 (EC 1.14.13.-), no gene assigned.
- O2 + Nerolidol + Red-NADPH-Hemoprotein-Reductases <-> 2 H2O + H+ + Flavin + (3E)-4,8-dimethyl-1,3,7-nonatriene + 1-buten-3-one in the cytosol. rxn43890_c (EC 1.14.14.59), no gene assigned.
- NADPH + O2 + H+ + (3R)-(E)-nerolidol -> 2 H2O + NADP + (3E)-4,8-dimethyl-1,3,7-nonatriene + 1-buten-3-one in the cytosol. RXN-8619 (EC 1.14.13.-), no gene assigned.